P3_G12 (Mvgnu/glyclact): Polyprenyl Metabolism
Organism: an organism or community that the file does not name
8 reactions and 3 genes.
The model file names no subsystems; reactions are grouped by the subsystem or pathway that their identifiers have in BiGG, VMH, KEGG or MetaCyc, so a group may be only a fragment of its pathway.

reaction | equation | compartment | EC | gene rule | PMID
HMEDS | 2-C-methyl-D-erythritol 2,4-cyclodiphosphate + 2 Reduced ferredoxin → 2 Oxidized ferredoxin + H2O + Hmbpp c | cytosol | - | LHLLFIHP_01092 | -
HMEDR | 2 H+ + Hmbpp c + Nicotinamide adenine dinucleotide - reduced → H2O + Isopentenyl diphosphate + Nicotinamide adenine dinucleotide | cytosol | - | LHLLFIHP_02642 | -
DCPDPS | Farnesyl diphosphate + 7 Isopentenyl diphosphate → (E,E,E,E,E,E,E,Z,Z) Decaprenyl diphosphate + 7 Diphosphate | cytosol | - | - | -
UDPDPS2 | (E,E,E,E,E,E,E,Z,Z) Decaprenyl diphosphate + Isopentenyl diphosphate + H+ → Diphosphate + Undecaprenyl diphosphate | cytosol | - | LHLLFIHP_01697 | -
Decaprenyl synthase | Farnesyl diphosphate + 7 Isopentenyl diphosphate → All trans Decaprenyl diphosphate + 7 Diphosphate | cytosol | 2.5.1.91 | - | -
Undecaprenyl-diphosphate synthase | All trans Decaprenyl diphosphate + Isopentenyl diphosphate + H+ → Diphosphate + Undecaprenyl diphosphate | cytosol | - | LHLLFIHP_01697 | -
IPDPUDCT | Geranylgeranyl diphosphate + 7 Isopentenyl diphosphate + H+ → 7 Diphosphate + Undecaprenyl diphosphate | cytosol | - | LHLLFIHP_01697 | -
2C-methyl-D-erythritol 2,4 cyclodiphosphate dehydratase | 2-C-methyl-D-erythritol 2,4-cyclodiphosphate + H+ → 1-hydroxy-2-methyl-2-(E)-butenyl 4-diphosphate + H2O | cytosol | - | - | -